AGORA2 Escherichia coli 2860050: Purine synthesis
Organism: Escherichia coli 2860050
13 reactions and 14 genes.

- N6-(1,2-Dicarboxyethyl)-AMP <=> AMP + Fumarate in the cytosol. adenylsuccinate lyase (EC 4.3.2.2), encoded by (EC2860050_RS06560 or WP_000423729.1) or (WP_000423729.1 or EC2860050_RS06560). Rhea 16856; KEGG R01083; MetaNetX MNXR95493.
- (S)-2-[5-Amino-1-(5-phospho-D-ribosyl)imidazole-4-carboxamido]succinate <=> 5-Amino-1-(5-Phospho-D-ribosyl)imidazole-4-carboxamide + Fumarate in the cytosol. adenylosuccinate lyase (EC 4.3.2.2), encoded by (EC2860050_RS06560 or WP_000423729.1) or (EC2860050_RS06560 or WP_000423729.1). MetaNetX MNXR95494.
- 10-Formyltetrahydrofolate + 5-Amino-1-(5-Phospho-D-ribosyl)imidazole-4-carboxamide <=> 5-Formamido-1-(5-phospho-D-ribosyl)imidazole-4-carboxamide + 5,6,7,8-Tetrahydrofolate in the cytosol. Phosphoribosylaminoimidazolecarboxamide Formyltransferase (EC 2.1.2.3), encoded by 1116021.3.4423_12.peg. Rhea 22195; KEGG R04560; MetaNetX MNXR95639.
- H2O + IMP <=> 5-Formamido-1-(5-phospho-D-ribosyl)imidazole-4-carboxamide in the cytosol. IMP Cyclohydrolase (EC 2.1.2.3, 3.5.4.10), encoded by 1116021.3.4423_12.peg. Rhea 18448; KEGG R01127; MetaNetX MNXR100783.
- L-glutamine + H2O + 5-Phospho-alpha-D-ribose 1-diphosphate => L-glutamate + Diphosphate + 5-Phospho-beta-D-ribosylamine in the cytosol. Glutamine Phosphoribosyldiphosphate Amidotransferase (EC 2.4.2.14), encoded by 1116021.3.2586.peg. Rhea 14908; KEGG R01072; MetaNetX MNXR100287.
- ATP + Glycine + 5-Phospho-beta-D-ribosylamine => ADP + N1-(5-Phospho-D-ribosyl)glycinamide + H+ + phosphate in the cytosol. phosphoribosylglycinamide synthetase (EC 6.3.4.13), encoded by 1116021.3.4422.peg. MetaNetX MNXR69784.
- 10-Formyltetrahydrofolate + N1-(5-Phospho-D-ribosyl)glycinamide => N2-Formyl-N1-(5-phospho-D-ribosyl)glycinamide + H+ + 5,6,7,8-Tetrahydrofolate in the cytosol. phosphoribosylglycinamide formyltransferase, irreversible (EC 2.1.2.2), encoded by 1116021.3.2109_4.peg or 1116021.3.2754_3.peg. MetaNetX MNXR2551.
- ATP + N2-Formyl-N1-(5-phospho-D-ribosyl)glycinamide + L-glutamine + H2O => ADP + 2-(Formamido)-N1-(5-phospho-D-ribosyl)acetamidine + L-glutamate + H+ + phosphate in the cytosol. Phosphoribosylformylglycinamidine Synthase (EC 6.3.5.3), encoded by 1116021.3.2816_5_6.peg or 1116021.3.2816_5_6.peg. MetaNetX MNXR103165.
- ATP + 2-(Formamido)-N1-(5-phospho-D-ribosyl)acetamidine => ADP + 5-amino-1-(5-phospho-D-ribosyl)imidazole + 2 H+ + phosphate in the cytosol. phosphoribosylaminoimidazole synthase (EC 6.3.3.1), encoded by 1116021.3.2753_8.peg. MetaNetX MNXR103157.
- 5-amino-1-(5-phospho-D-ribosyl)imidazole + ATP + Bicarbonate => 5-amino-1-(5-phospho-D-ribosyl)imidazole-4-carboxylate + ADP + H+ + phosphate in the cytosol. Phosphoribosylaminoimidazole carboxylase (EC 4.1.1.21), encoded by 1116021.3.493_9.peg. MetaNetX MNXR79878.
- 5-amino-1-(5-phospho-D-ribosyl)imidazole-4-carboxylate + L-aspartate + ATP => (S)-2-[5-Amino-1-(5-phospho-D-ribosyl)imidazole-4-carboxamido]succinate + ADP + H+ + phosphate in the cytosol. phosphoribosylaminoimidazolesuccinocarboxamide synthase (EC 6.3.2.6), encoded by 1116021.3.2728_10.peg. MetaNetX MNXR103158.
- ATP + Formate + N1-(5-Phospho-D-ribosyl)glycinamide => ADP + N2-Formyl-N1-(5-phospho-D-ribosyl)glycinamide + H+ + phosphate in the cytosol. GAR transformylase-T (EC 2.1.2.-), encoded by WP_000173493.1 or EC2860050_RS10670. MetaNetX MNXR2552.
- ATP + Inosine => ADP + H+ + IMP in the cytosol. Insosine Kinase (EC 2.7.1.73), encoded by EC2860050_RS02230. Rhea 21143; KEGG R01131; MetaNetX MNXR100845.